Cardiolipin Biosynthesis CL(20:2(11Z,14Z)/16:1(9Z)/18:2(9Z,12Z)/18:1(9Z)) (SMP0661413)

Organism: Rattus norvegicus
Category: Metabolite Pathway / Metabolic
Propagated by homology from SMP0220880

Summary:
Cardiolipin (CL) is an important component of the inner mitochondrial membrane where it constitutes about 20% of the total lipid composition. It is essential for the optimal function of numerous enzymes that are involved in mitochondrial energy metabolism (Wikipedia). Cardiolipin biosynthesis occurs mainly in the mitochondria, but there also exists an alternative synthesis route for CDP-diacylglycerol that takes place in the endoplasmic reticulum. This second route may supplement this pathway. All membrane-localized enzymes are coloured dark green in the image. First, dihydroxyacetone phosphate (or glycerone phosphate) from glycolysis is used by the cytosolic enzyme glycerol-3-phosphate dehydrogenase [NAD(+)] to synthesize sn-glycerol 3-phosphate. Second, the mitochondrial outer membrane enzyme glycerol-3-phosphate acyltransferase esterifies an acyl-group to the sn-1 position of sn-glycerol 3-phosphate to form 1-acyl-sn-glycerol 3-phosphate (lysophosphatidic acid or LPA). Third, the enzyme 1-acyl-sn-glycerol-3-phosphate acyltransferase converts LPA into phosphatidic acid (PA or 1,2-diacyl-sn-glycerol 3-phosphate) by esterifying an acyl-group to the sn-2 position of the glycerol backbone. PA is then transferred to the inner mitochondrial membrane to continue cardiolipin synthesis. Fourth, magnesium-dependent phosphatidate cytidylyltransferase catalyzes the conversion of PA into CDP-diacylglycerol. Fifth, CDP-diacylglycerol--glycerol-3-phosphate 3-phosphatidyltransferase synthesizes phosphatidylglycerophosphate (PGP). Sixth, phosphatidylglycerophosphatase and protein-tyrosine phosphatase dephosphorylates PGP to form phosphatidylglycerol (PG). Last, cardiolipin synthase catalyzes the synthesis of cardiolipin by transferring a phosphatidyl group from a second CDP-diacylglycerol to PG. It requires a divalent metal cation cofactor.

References:
PMID 15057822, PMID 22673903, PMID 15489334, PMID 15632090